One subsystem of SRR9219865.asm1 (Gibbons-Lab/2021_microbiome_course_data), a genome-scale metabolic model of an organism or community that the file does not name: 6 reactions and 4 genes.
The model file names no subsystems; reactions are grouped by the subsystem or pathway that their identifiers have in BiGG, VMH, KEGG or MetaCyc, so a group may be only a fragment of its pathway.

reaction | equation | compartment | EC | gene rule | PMID
HMEDS | 2-C-methyl-D-erythritol 2,4-cyclodiphosphate + 2 Reduced ferredoxin => 2 Oxidized ferredoxin + H2O + Hmbpp c | cytosol | - | k141_807_62 | -
HMEDR | 2 H+ + Hmbpp c + NADH => H2O + Isopentenyl diphosphate + NAD+ | cytosol | - | k141_1599_82 | -
Decaprenyl synthase | Farnesyl diphosphate + 7 Isopentenyl diphosphate => All trans Decaprenyl diphosphate + 7 Diphosphate | cytosol | 2.5.1.91 | k141_140_39 or k141_339_36 | -
Undecaprenyl-diphosphate synthase | All trans Decaprenyl diphosphate + Isopentenyl diphosphate + H+ => Diphosphate + Undecaprenyl diphosphate | cytosol | - | k141_140_39 | -
IPDPUDCT | Geranylgeranyl diphosphate + 7 Isopentenyl diphosphate + H+ => 7 Diphosphate + Undecaprenyl diphosphate | cytosol | - | k141_140_39 | -
2C-methyl-D-erythritol 2,4 cyclodiphosphate dehydratase | 2-C-methyl-D-erythritol 2,4-cyclodiphosphate + H+ => 1-hydroxy-2-methyl-2-(E)-butenyl 4-diphosphate + H2O | cytosol | - | k141_807_62 | -

Genes: k141_140_39, k141_339_36, k141_1599_82, k141_807_62

Subsystem: Polyprenyl Metabolism